SRR9206036.asm1 (Gibbons-Lab/2021_microbiome_course_data): Folate Metabolism
Organism: an organism or community that the file does not name
16 reactions and 15 genes.
The model file names no subsystems; reactions are grouped by the subsystem or pathway that their identifiers have in BiGG, VMH, KEGG or MetaCyc, so a group may be only a fragment of its pathway.

reaction | equation | compartment | EC | gene rule | PMID
Alkaline phosphatase  Dihydroneopterin | 2-Amino-4-hydroxy-6-(erythro-1,2,3-trihydroxypropyl)dihydropteridine triphosphate + 3 H2O => Dihydroneopterin + 2 H+ + 3 Phosphate | cytosol | 3.1.3.1 | k141_17_44 or k141_63_4 | -
Folate reductase | Folate + NADPH + H+ => 7,8-Dihydrofolate + NADP+ | cytosol | 1.5.1.3 | k141_21_133 | -
Formimidoyltransferase cyclodeaminase reversible | 5-Formiminotetrahydrofolate + 2 H+ => 5,10-Methenyltetrahydrofolate + Ammonium | cytosol | 4.3.1.4 | k141_54_13 | -
Methenyltetrahydrofolate cyclohydrolase | H2O + 5,10-Methenyltetrahydrofolate <=> 10-Formyltetrahydrofolate + H+ | cytosol | 1.5.1.15, 3.5.4.9 | k141_21_13 | -
Methenyltetrahydrofolate cyclohydrolase | H2O + 5,10-Methenyltetrahydrofolate => 10-Formyltetrahydrofolate + H+ | cytosol | 1.5.1.15, 3.5.4.9 | k141_21_13 | -
Methylenetetrahydrofolate dehydrogenase (NADP) | 5,10-Methylenetetrahydrofolate + NADP+ <=> 5,10-Methenyltetrahydrofolate + NADPH | cytosol | 1.5.1.5 | k141_21_13 | -
Tetrahydrofolate aminomethyltransferase | H2O + 5,10-Methenyltetrahydrofolate => 5-Formyltetrahydrofolate + H+ | cytosol | 2.1.2.10 | k141_54_58 | -
Aminomethyltransferase | 5-Formyltetrahydrofolate + H+ => H2O + 5,10-Methenyltetrahydrofolate | cytosol | 2.1.2.10 | k141_21_208 | -
5-Formyltetrahydrofolate | 5-Formyltetrahydrofolate + L-Glutamate => N-Formyl-L-glutamate + 5,6,7,8-Tetrahydrofolate | cytosol | 2.1.2.5 | k141_54_13 | -
Formate-tetrahydrofolate ligase | ATP + Formate + 5,6,7,8-Tetrahydrofolate => 10-Formyltetrahydrofolate + ADP + Phosphate | cytosol | 6.3.4.3 | k141_21_13 | -
Glycine Cleavage System | Glycine + NAD+ + 5,6,7,8-Tetrahydrofolate => CO2 + 5,10-Methylenetetrahydrofolate + NADH + Ammonium | cytosol | 1.4.4.2, 1.8.1.4, 2.1.2.10 | k141_9_257 or (k141_21_208 and k141_65_172 and k141_9_196) or (k141_21_208 and k141_65_172 and k141_9_196 and k141_9_257) | -
Methylenetetrahydrofolate dehydrogenase  NAD | 5,10-Methylenetetrahydrofolate + NAD+ => 5,10-Methenyltetrahydrofolate + NADH | cytosol | 1.5.1.15 | k141_21_13 | -
5 10 methylenetetrahydrofolatereductase  NADPH | 2 H+ + 5,10-Methylenetetrahydrofolate + NADPH => 5-Methyltetrahydrofolate + NADP+ | cytosol | 1.5.1.20 | k141_41_46 or k141_41_47 | -
Glycolaldehyde dehydrogenase | Glycolaldehyde + H2O + NAD+ => Glycolate + 2 H+ + NADH | cytosol | 1.2.1.21 | - | -
2-amino-4-hydroxy-6-hydroxymethyldihydropteridine diphosphokinase | 2 Amino 4 hydroxy 6 hydroxymethyl 7 8 dihydropteridine + ATP => 2 Amino 4 hydroxy 6 hydroxymethyl 7 8 dihydropteridine diphosphate + AMP + H+ | cytosol | - | k141_50_100 or k141_50_28 | -
Dihydropteroate synthase | 2 Amino 4 hydroxy 6 hydroxymethyl 7 8 dihydropteridine diphosphate + 4-Aminobenzoate => Dihydropteroate + Diphosphate | cytosol | 2.5.1.15 | k141_46_204 | -